Organism: Bos taurus
Category: Metabolite Pathway / Metabolic
Propagated by homology from SMP0024490

## Description
A triglyceride (TG, triacylglycerol, TAG, or triacylglyceride) is an ester derived from glycerol and three fatty acids. Triglycerides are the main constituents of body fat in humans and other animals, as well as vegetable fat. They are also present in the blood to enable the bidirectional transference of adipose fat and blood glucose from the liver, and are a major component of human skin oils. (Wikipedia) De novo biosynthesis of triglycerides is also known as the phosphatidic acid pathway, and it is mainly associated with the liver and adipose tissue. All membrane-localized enzymes are coloured dark green in the image. First, dihydroxyacetone phosphate (or glycerone phosphate) from glycolysis is used by the cytosolic enzyme glycerol-3-phosphate dehydrogenase [NAD(+)] to synthesize sn-glycerol 3-phosphate. Second, the mitochondrial outer membrane enzyme glycerol-3-phosphate acyltransferase esterifies an acyl-group to the sn-1 position of sn-glycerol 3-phosphate to form 1-acyl-sn-glycerol 3-phosphate (lysophosphatidic acid or LPA). The next three steps are localized to the endoplasmic reticulum membrane. The enzyme 1-acyl-sn-glycerol-3-phosphate acyltransferase converts LPA into phosphatidic acid (1,2-diacyl-sn-glycerol 3-phosphate) by esterifying an acyl-group to the sn-2 position of the glycerol backbone. Next, magnesium-dependent phosphatidate phosphatase catalyzes the conversion of phosphatidic acid into diacylglycerol. Last, the enzyme diacylglycerol O-acyltransferase synthesizes triacylglycerol from diacylglycerol and a fatty acyl-CoA.

## Reactions among these elements
1. Dihydroxyacetone phosphate + NADH => Glycerol 3-phosphate + NAD; catalysed by Glycerol-3-phosphate dehydrogenase [NAD(+)], cytoplasmic (GPD1)
2. γ-Linolenoyl-CoA + Glycerol 3-phosphate => Coenzyme A + LysoPA(18:3(6Z,9Z,12Z)/0:0); catalysed by Glycerol-3-phosphate acyltransferase (GNPAT)
3. LysoPA(18:3(6Z,9Z,12Z)/0:0) + Tetracosanoyl-CoA   => Coenzyme A + PA(18:3(6Z,9Z,12Z)/24:0); catalysed by 1-Acyl-sn-glycerol-3-phosphate acyltransferase (AGPAT1)
4. PA(18:3(6Z,9Z,12Z)/24:0) + Water => DG(18:3(6Z,9Z,12Z)/24:0/0:0) + Phosphate; catalysed by Phosphatidate phosphatase
5. DG(18:3(6Z,9Z,12Z)/24:0/0:0) + γ-Linolenoyl-CoA => TG(18:3(6Z,9Z,12Z)/24:0/18:3(6Z,9Z,12Z)) + Coenzyme A; catalysed by Diacylglycerol O-acyltransferase

## Proteins
Glycerol-3-phosphate dehydrogenase [NAD(+)], cytoplasmic (GPD1, Q5EA88)

## Metabolites
Coenzyme A; DG(18:3(6Z,9Z,12Z)/24:0/0:0); Dihydroxyacetone phosphate; Glycerol 3-phosphate; Hydrogen Ion; LysoPA(18:3(6Z,9Z,12Z)/0:0); NAD; NADH; PA(18:3(6Z,9Z,12Z)/24:0); Phosphate; Tetracosanoyl-CoA  ; TG(18:3(6Z,9Z,12Z)/24:0/18:3(6Z,9Z,12Z)); Water; γ-Linolenoyl-CoA

## References
PMID 16305752, PMID 16276094, PMID 11860120, PMID 19393038, PMID 11827942, PMID 12077321

Pathway: De Novo Triacylglycerol Biosynthesis TG(18:3(6Z,9Z,12Z)/24:0/18:3(6Z,9Z,12Z)) (SMP0156877, PW158546)